Gut microbiome atlas model msp_0086: D-Arginine and D-ornithine metabolism
Organism: [Clostridium] symbiosum (metagenomic species pangenome msp_0086)
3 reactions.
The model file names no subsystems; reactions are grouped by the subsystem or pathway that their identifiers have in BiGG, VMH, KEGG or MetaCyc, so a group may be only a fragment of its pathway.

1. D-threo-2,4-diaminopentanoate:NADP+ oxidoreductase(phosphorylating) (rxn02931), EC 1.2.1.12, 1.4.1.12
   H2O + NADP + 2,4-Diaminopentanoate <-> NADPH + NH3 + H+ + 2-Amino-4-oxopentanoate  (cytosol)

2. D-Ornithine:2-oxoglutarate aminotransferase (rxn06168), EC 2.6.1.21
   D-Ornithine + 2-Oxo acid <-> H+ + 2-Oxo-5-aminovalerate + D-Amino acid  (cytosol)

3. D-Arginine:2-oxoglutarate aminotransferase (rxn06281), EC 2.6.1.21
   D-Arginine + 2-Oxo acid <-> H+ + 2-Oxo-5-guanidinopentanoate + D-Amino acid  (cytosol)